AGORA2 Escherichia coli DEC10A: Tetrahydrobiopterin metabolism
Organism: Escherichia coli DEC10A
3 reactions and 2 genes.

1. 6, 7-Dihydropteridine Reductase (DHPR), EC 1.5.1.34
   6,7-dihydrobiopterin + proton + Nicotinamide adenine dinucleotide - reduced => Nicotinamide adenine dinucleotide + 5,6,7,8-tetrahydrobiopterin  (cytosol)
   Genes: BD17_RS03635
   MetaNetX MNXR97436

2. GTP Cyclohydrolase I (GTPCI), EC 3.5.4.16
   GTP + Water => 7,8-dihydroneopterin 3-triphosphate(4-) + Formate + proton  (cytosol)
   Genes: 868180.3.2927_1.peg
   Rhea 17476; KEGG R00424; MetaNetX MNXR100453

3. NADPH:6, 7-Dihydropteridine Oxidoreductase Ec:1.5.1.34 (r0398)
   6,7-dihydrobiopterin + proton + Nicotinamide adenine dinucleotide phosphate - reduced => Nicotinamide adenine dinucleotide phosphate + 5,6,7,8-tetrahydrobiopterin  (cytosol)
   Genes: BD17_RS03635
   MetaNetX MNXR105334